AGORA2 Campylobacter jejuni subsp jejuni P110B: Glutamate metabolism
Organism: Campylobacter jejuni subsp jejuni P110B
10 reactions and 12 genes.

reaction | equation | compartment | EC | gene rule | PMID
D-Glutamate hydro-lyase (cyclizing) | D-Glutamate <=> 5-Oxo-D-proline + H2O | cytosol | - | CJJP110B_RS0107285 | -
glutamate racemase | D-Glutamate <=> L-glutamate | cytosol | 5.1.1.3 | 885273.3.90.peg | -
L-Alanine Transaminase | 2-Oxoglutarate + L-alanine <=> L-glutamate + Pyruvate | cytosol | 2.6.1.2 | - | -
ATP:L-glutamate 1-phosphotransferase | ATP + L-glutamate + H+ <=> ADP + L-Glutamyl 1-phosphate | cytosol | - | WP_002871986.1 or CJJP110B_RS0104040 | -
Glutamine Synthetase | ATP + L-glutamate + Ammonium => ADP + L-glutamine + H+ + phosphate | cytosol | 6.3.1.2 | 885273.3.1204_18.peg | -
L-Glutamate:NADP+ oxidoreductase (transaminating) | 2 L-glutamate + NADP+ <=> 2-Oxoglutarate + L-glutamine + H+ + NADPH | cytosol | 1.4.1.13 | CJJP110B_RS0100980 and CJJP110B_RS0100970 | -
glutamate synthase (NADH2) | 2-Oxoglutarate + L-glutamine + H+ + NADH => 2 L-glutamate + NAD+ | cytosol | 1.4.1.13 | 885273.3.181_1.peg or 885273.3.183_2.peg | -
Glutamate Decarboxylase | L-glutamate + H+ => 4-Aminobutanoate + CO2 | cytosol | 4.1.1.15 | WP_032585861.1 or CJJP110B_RS0101885 | -
1-pyrroline-5-carboxylate dehydrogenase | 1-Pyrroline-5-carboxylate + 2 H2O + NAD+ => L-glutamate + H+ + NADH | cytosol | 1.5.1.12 | CJJP110B_RS0104990 | -
1-pyrroline-5-carboxylate dehydrogenase | L-Glutamate 5-semialdehyde + H2O + NAD+ => L-glutamate + 2 H+ + NADH | cytosol | 1.5.1.12 | CJJP110B_RS0104990 | -